Mismatch repair - Buchnera aphidicola W106 (Myzus persicae)
KEGG pathway bapw03430
Organism: Buchnera aphidicola W106 (Myzus persicae) (Prokaryotes > Bacteria > Enterobacteria > Buchnera)
Derived from the reference map by orthology, which does not show that the pathway is active here.
Class: Genetic Information Processing > Replication and repair

Genes
* muts (BUMPW106_CDS00170): Muts [K03555]
* mutl (BUMPW106_CDS00035): Mutl [K03572]
* sbcb (BUMPW106_CDS00048): Sbcb [K01141; EC 3.1.11.1]
* ssb (BUMPW106_CDS00058): Ssb [K03111]
* dnae (BUMPW106_CDS00355): Dnae [K02337; EC 2.7.7.7]
* dnan (BUMPW106_CDS00575): Dnan [K02338; EC 2.7.7.7]
* dnax (BUMPW106_CDS00118): Dnax [K02343; EC 2.7.7.7]
* hola (BUMPW106_CDS00154): Hola [K02340; EC 2.7.7.7]
* holb (BUMPW106_CDS00242): Holb [K02341; EC 2.7.7.7]
* dnaq (BUMPW106_CDS00347): Dnaq [K02342; EC 2.7.7.7]
* lig (BUMPW106_CDS00523): Lig [K01972; EC 6.5.1.2]
